Glutamate metabolism in Salmonella enterica subsp enterica serovar Typhimurium str T000240
Subsystem of AGORA2 Salmonella enterica subsp enterica serovar Typhimurium str T000240, a genome-scale metabolic model of Salmonella enterica subsp enterica serovar Typhimurium str T000240, version 2.01. It holds 12 reactions and 17 genes.

- D-Glutamate ⇌ 5-Oxo-D-proline + H2O in the cytosol. D-Glutamate hydro-lyase (cyclizing), encoded by AX02_RS18255.
- D-Glutamate ⇌ L-glutamate in the cytosol. glutamate racemase (EC 5.1.1.3), encoded by 718274.8.4440.peg.
- 2-Oxoglutarate + L-alanine ⇌ L-glutamate + Pyruvate in the cytosol. L-Alanine Transaminase (EC 2.6.1.2), encoded by 718274.8.2434.peg.
- ATP + L-glutamate + H+ ⇌ ADP + L-Glutamyl 1-phosphate in the cytosol. ATP:L-glutamate 1-phosphotransferase, encoded by WP_000111274.1 or AX02_RS20435.
- ATP + L-glutamate + Ammonium → ADP + L-glutamine + H+ + phosphate in the cytosol. Glutamine Synthetase (EC 6.3.1.2), encoded by 718274.8.4305_18.peg.
- L-glutamine + H2O → L-glutamate + Ammonium in the cytosol. glutaminase (EC 1.4.1.13, 1.4.7.1, 3.5.1.2, 3.5.1.38, 4.3.3.6, 6.3.4.2, 6.3.5.2, 6.3.5.4, 6.3.5.5), encoded by 718274.8.1596.peg.
- L-glutamate + H+ → 4-Aminobutanoate + CO2 in the cytosol. Glutamate Decarboxylase (EC 4.1.1.15), encoded by WP_000978690.1 or WP_001278579.1.
- 4-Aminobutanoate + 2-Oxoglutarate → L-glutamate + Succinic semialdehyde in the cytosol. 4-aminobutyrate transaminase (EC 2.6.1.19), encoded by AX02_RS18905.
- 2 L-glutamate + NADP+ ⇌ 2-Oxoglutarate + L-glutamine + H+ + NADPH in the cytosol. L-Glutamate:NADP+ oxidoreductase (transaminating) (EC 1.4.1.13), encoded by AX02_RS21850 and (AX02_RS18310 or AX02_RS17225 or AX02_RS21855).
- 2-Oxoglutarate + L-glutamine + H+ + NADH → 2 L-glutamate + NAD+ in the cytosol. glutamate synthase (NADH2) (EC 1.4.1.13), encoded by 718274.8.3532_1.peg or 718274.8.3533_2.peg.
- 1-Pyrroline-5-carboxylate + 2 H2O + NAD+ → L-glutamate + H+ + NADH in the cytosol. 1-pyrroline-5-carboxylate dehydrogenase (EC 1.5.1.12), encoded by AX02_RS09585.
- L-Glutamate 5-semialdehyde + H2O + NAD+ → L-glutamate + 2 H+ + NADH in the cytosol. 1-pyrroline-5-carboxylate dehydrogenase (EC 1.5.1.12), encoded by AX02_RS09585.